Fatty acid biosynthesis in Escherichia coli B str REL606
Subsystem of AGORA2 Escherichia coli B str REL606, a genome-scale metabolic model of Escherichia coli B str REL606, version 2.01. It holds 3 reactions and 2 genes.

1. 3-Hydroxy-OPC4-CoA :NAD+ Oxidoreductase (HOPC4OR)
   3-Hydroxy-OPC4-CoA + NAD+ ⇌ 3-Oxo-OPC4-CoA + H+ + NADH  (cytosol)
   Genes: ECB_RS19775 or ECB_RS11915

2. 3-Hydroxy-OPC6-CoA:NAD+ Oxidoreductase (HOPC6OR)
   3-Hydroxy-OPC6-CoA + NAD+ ⇌ 3-Oxo-OPC6-CoA + H+ + NADH  (cytosol)
   Genes: ECB_RS11915 or ECB_RS19775

3. 3-Hydroxy-OPC8-CoA:NAD+ Oxidoreductase (HOPC8OR)
   3-Hydroxy-OPC8-CoA + NAD+ ⇌ 3-Oxo-OPC8-CoA + H+ + NADH  (cytosol)
   Genes: ECB_RS19775 or ECB_RS11915